hydrogen sulfide biosynthesis II (mammalian) in Hyphomicrobium nitrativorans
Subsystem of Hyphomicrobium-nitrativorans (paromita98/RECONSTRUCTION-OF-GENOME-SCALE-METABOLIC-MODEL), a genome-scale metabolic model of Hyphomicrobium nitrativorans. It holds 4 reactions and 6 genes.

1. L-Cysteine hydrogen-sulfide-lyase (deaminating; pyruvate-forming), EC 4.4.1.13, 4.4.1.6, 4.4.1.8
   H2O + L-Cysteine → Pyruvate + H+ + NH3 + H2S  (cytosol)
   Genes: NC_022997_1_1710627_1709488 or NC_022997_1_2650737_2651879 or NC_022997_1_3012659_3011397 or NC_022997_1_465481_464360
   KEGG R00782; MetaNetX MNXR96994

2. L-homocysteine hydrogen-sulfide-lyase, EC 4.4.1.2
   Homocysteine ⇌ H+ + H2S + 2-Aminobut-2-enoate  (cytosol)
   Genes: NC_022997_1_1710627_1709488 or NC_022997_1_3012653_3011394 or NC_022997_1_465466_464360
   KEGG R08633; MetaNetX MNXR112153

3. 2-Aminobut-2-enoate aminohydrolase (spontaneous), EC 4.4.1.1, 4.2.1.15
   H2O + 2-Aminobut-2-enoate → NH3 + 2-Oxobutyrate  (cytosol)
   Genes: NC_022997_1_1710627_1709488 or NC_022997_1_3012653_3011394 or NC_022997_1_465466_464360
   KEGG R08637; MetaNetX MNXR112157

4. L-homocysteine hydrogen-sulfide-lyase (deaminating; 2-oxobutanoate-forming), EC 4.4.1.2
   H2O + Homocysteine → H+ + NH3 + 2-Oxobutyrate + H2S  (cytosol)
   Genes: NC_022997_1_1710627_1709488 or NC_022997_1_3012653_3011394 or NC_022997_1_465466_464360
   KEGG R01283; MetaNetX MNXR106902

Genes: NC_022997_1_1710627_1709488, NC_022997_1_2650737_2651879, NC_022997_1_3012659_3011397, NC_022997_1_465481_464360, NC_022997_1_3012653_3011394, NC_022997_1_465466_464360